# Cardiolipin Biosynthesis CL(a-13:0/15:0/a-15:0/i-16:0) (SMP0232140)

Organism: Homo sapiens
Category: Metabolite Pathway / Metabolic

## Reactions among these elements
1. Dihydroxyacetone phosphate + NADH => Glycerol 3-phosphate + NAD; enzyme: Glycerol-3-phosphate dehydrogenase [NAD(+)], cytoplasmic (GPD1)
2. Anteisotridecanoyl-CoA + Glycerol 3-phosphate => Coenzyme A + LysoPA(a-13:0/0:0); enzyme: Glycerol-3-phosphate acyltransferase (GPAM)

## Proteins
Glycerol-3-phosphate dehydrogenase [NAD(+)], cytoplasmic (GPD1, P21695); 1-Acyl-sn-glycerol-3-phosphate acyltransferase epsilon (AGPAT5, Q9NUQ2); Phosphatidate cytidylyltransferase 2 (CDS2, O95674); CDP-diacylglycerol--glycerol-3-phosphate 3-phosphatidyltransferase, mitochondrial (PGS1, Q32NB8); Phosphatidylglycerophosphatase and protein-tyrosine phosphatase 1 (PTPMT1, Q8WUK0); Cardiolipin synthase (CRLS1, Q9UJA2); Glycerol-3-phosphate acyltransferase

## Genes in the diagram
GPAM

## Metabolites
Anteisotridecanoyl-CoA; CDP-DG(a-15:0/i-16:0); Coenzyme A; Cytidine monophosphate; Cytidine triphosphate; Dihydroxyacetone phosphate; Glycerol 3-phosphate; Hydrogen Ion; LysoPA(a-13:0/0:0); NAD; NADH; Pentadecanoyl-CoA; PG(16:0/16:0); Phosphate; Pyrophosphate; Water

## Description
Cardiolipin (CL) is an important component of the inner mitochondrial membrane where it constitutes about 20% of the total lipid composition. It is essential for the optimal function of numerous enzymes that are involved in mitochondrial energy metabolism (Wikipedia). Cardiolipin biosynthesis occurs mainly in the mitochondria, but there also exists an alternative synthesis route for CDP-diacylglycerol that takes place in the endoplasmic reticulum. This second route may supplement this pathway. All membrane-localized enzymes are coloured dark green in the image. First, dihydroxyacetone phosphate (or glycerone phosphate) from glycolysis is used by the cytosolic enzyme glycerol-3-phosphate dehydrogenase [NAD(+)] to synthesize sn-glycerol 3-phosphate. Second, the mitochondrial outer membrane enzyme glycerol-3-phosphate acyltransferase esterifies an acyl-group to the sn-1 position of sn-glycerol 3-phosphate to form 1-acyl-sn-glycerol 3-phosphate (lysophosphatidic acid or LPA). Third, the enzyme 1-acyl-sn-glycerol-3-phosphate acyltransferase converts LPA into phosphatidic acid (PA or 1,2-diacyl-sn-glycerol 3-phosphate) by esterifying an acyl-group to the sn-2 position of the glycerol backbone. PA is then transferred to the inner mitochondrial membrane to continue cardiolipin synthesis. Fourth, magnesium-dependent phosphatidate cytidylyltransferase catalyzes the conversion of PA into CDP-diacylglycerol. Fifth, CDP-diacylglycerol--glycerol-3-phosphate 3-phosphatidyltransferase synthesizes phosphatidylglycerophosphate (PGP). Sixth, phosphatidylglycerophosphatase and protein-tyrosine phosphatase dephosphorylates PGP to form phosphatidylglycerol (PG). Last, cardiolipin synthase catalyzes the synthesis of cardiolipin by transferring a phosphatidyl group from a second CDP-diacylglycerol to PG. It requires a divalent metal cation cofactor.

## References
PMID 16678169, PMID 21173190, PMID 22409430, PMID 18238778, PMID 16460752, PMID 24549054, PMID 7772607, PMID 14702039, PMID 17974005